Inositol phosphate metabolism in Rickettsia prowazekii str. Breinl
Subsystem of Path2Models BMID000000142830, a genome-scale metabolic model of Rickettsia prowazekii str. Breinl. It holds 3 reactions and 1 gene.
The model assigns no subsystems; reactions are grouped by the KEGG pathway of their KEGG reaction, so a group may be only a fragment of its pathway. Arrows are two-way because the pipeline did not curate directions.

1. 1D-myo-Inositol 3-phosphate phosphohydrolase (MNXR3546_i), EC 3.1.3.25
   H2O + 1D-myo-inositol 3-phosphate(2-) <=> myo-inositol + phosphate  (intracellular)
   Genes: H375_3780

2. 1D-myo-Inositol 4-phosphate phosphohydrolase (MNXR3547_i), EC 3.1.3.25
   H2O + 1D-myo-inositol 4-phosphate(2-) <=> myo-inositol + phosphate  (intracellular)
   Genes: H375_3780

3. 1D-myo-Inositol 1-phosphate phosphohydrolase (MNXR3542_i), EC 3.1.3.25
   H2O + 1D-myo-inositol 1-phosphate(2-) <=> myo-inositol + phosphate  (intracellular)
   Genes: H375_3780